One subsystem of Path2Models BMID000000142026, a genome-scale metabolic model of Synechococcus sp. (strain WH8102): 2 reactions and 1 gene.
The model assigns no subsystems; reactions are grouped by the KEGG pathway of their KEGG reaction, so a group may be only a fragment of its pathway. Arrows are two-way because the pipeline did not curate directions.

- pyruvate + acetaldehyde ⇌ 4-hydroxy-2-oxopentanoate in the intracellular. 4-hydroxy-2-oxopentanoate pyruvate-lyase (acetaldehyde-forming) (EC 4.1.3.39), encoded by SYNW0424.
- pyruvate + propanal ⇌ 4-hydroxy-2-oxohexanoate in the intracellular. R05298 (EC 4.1.3.-, 4.1.3.39), encoded by SYNW0424.

Subsystem: Xylene degradation